Histidine metabolism in Ruminococcaceae nov ERR1022313
Subsystem of AGORA2 Ruminococcaceae nov ERR1022313, a genome-scale metabolic model of Ruminococcaceae nov ERR1022313, version 2.01. It holds 11 reactions and 25 genes.

- ATP + 5-Phospho-alpha-D-ribose 1-diphosphate -> Diphosphate + 1-(5-Phosphoribosyl)-ATP in the cytosol. ATP phosphoribosyltransferase (EC 2.4.2.17), encoded by (ERR1022313.contigs.RAST.CDS.4939 or ERR1022313.contigs.RAST.CDS.377) or (unknown gene and (ERR1022313.contigs.RAST.CDS.376 or ERR1022313.contigs.RAST.CDS.4938)).
- Water + 1-(5-Phosphoribosyl)-ATP -> proton + Diphosphate + 1-(5-Phosphoribosyl)-AMP in the cytosol. phosphoribosyl-ATP pyrophosphatase (EC 3.6.1.31), encoded by (ERR1022313.contigs.RAST.CDS.384 or ERR1022313.contigs.RAST.CDS.4946 or ERR1022313.contigs.RAST.CDS.4947 or ERR1022313.contigs.RAST.CDS.383) and (ERR1022313.contigs.RAST.CDS.4947 or ERR1022313.contigs.RAST.CDS.4946 or ERR1022313.contigs.RAST.CDS.383 or ERR1022313.contigs.RAST.CDS.384).
- Water + 1-(5-Phosphoribosyl)-AMP -> 1-(5-Phosphoribosyl)-5-[(5-phosphoribosylamino)methylideneamino]imidazole-4-carboxamide in the cytosol. phosphoribosyl-AMP cyclohydrolase (EC 3.5.4.19), encoded by (ERR1022313.contigs.RAST.CDS.384 or ERR1022313.contigs.RAST.CDS.4947 or ERR1022313.contigs.RAST.CDS.383 or ERR1022313.contigs.RAST.CDS.4946) and (ERR1022313.contigs.RAST.CDS.4947 or ERR1022313.contigs.RAST.CDS.4946 or ERR1022313.contigs.RAST.CDS.383 or ERR1022313.contigs.RAST.CDS.384).
- 1-(5-Phosphoribosyl)-5-[(5-phosphoribosylamino)methylideneamino]imidazole-4-carboxamide <-> 5-[(5-phospho-1-deoxyribulos-1-ylamino)methylideneamino]-1-(5-phosphoribosyl)imidazole-4-carboxamide in the cytosol. 1-(5-phosphoribosyl)-5-[(5-phosphoribosylamino)methylideneamino)imidazole-4-carboxamide isomerase (EC 5.3.1.16), encoded by ERR1022313.contigs.RAST.CDS.4944 or ERR1022313.contigs.RAST.CDS.969.
- L-glutamine + 5-[(5-phospho-1-deoxyribulos-1-ylamino)methylideneamino]-1-(5-phosphoribosyl)imidazole-4-carboxamide -> 5-Amino-1-(5-Phospho-D-ribosyl)imidazole-4-carboxamide + D-erythro-1-(Imidazol-4-yl)glycerol 3-phosphate + L-glutamate + proton in the cytosol. Imidazole-glycerol-3-phosphate synthase (EC 2.4.2.-), encoded by (ERR1022313.contigs.RAST.CDS.4943 or ERR1022313.contigs.RAST.CDS.380) and (ERR1022313.contigs.RAST.CDS.381 or ERR1022313.contigs.RAST.CDS.4945).
- D-erythro-1-(Imidazol-4-yl)glycerol 3-phosphate -> Water + 3-(Imidazol-4-yl)-2-oxopropyl phosphate in the cytosol. imidazoleglycerol-phosphate dehydratase (EC 4.2.1.19), encoded by ERR1022313.contigs.RAST.CDS.379 or ERR1022313.contigs.RAST.CDS.4942.
- 2-Oxoglutarate + L-Histidinol phosphate <-> L-glutamate + 3-(Imidazol-4-yl)-2-oxopropyl phosphate in the cytosol. Histidinol-phosphate aminotransferase (EC 2.6.1.9), encoded by unknown gene and (ERR1022313.contigs.RAST.CDS.4941 or ERR1022313.contigs.RAST.CDS.3907).
- Water + L-Histidinol phosphate -> L-Histidinol + hydrogenphosphate in the cytosol. histidinol-phosphatase (EC 3.1.3.15), encoded by ERR1022313.contigs.RAST.CDS.4617 or ERR1022313.contigs.RAST.CDS.1402 or ERR1022313.contigs.RAST.CDS.5462.
- L-Histidinol + Nicotinamide adenine dinucleotide <-> proton + L-Histidinal + Nicotinamide adenine dinucleotide - reduced in the cytosol. L-histidinol:NAD+ oxidoreductase, encoded by ERR1022313.contigs.RAST.CDS.4940 or ERR1022313.contigs.RAST.CDS.378.
- Water + L-Histidinal + Nicotinamide adenine dinucleotide -> 2 proton + L-histidine + Nicotinamide adenine dinucleotide - reduced in the cytosol. L-histidinal:NAD+ oxidoreductase, encoded by ERR1022313.contigs.RAST.CDS.4940 or ERR1022313.contigs.RAST.CDS.378.
- Water + imidazole-4-acetaldehyde + Nicotinamide adenine dinucleotide -> 2 proton + imidazol-4-ylacetate + Nicotinamide adenine dinucleotide - reduced in the cytosol. Imidazole Acetaldeyde Dehydrogenase (EC 1.2.1.3), encoded by ERR1022313.contigs.RAST.CDS.1683 or ERR1022313.contigs.RAST.CDS.600.

Genes: ERR1022313.contigs.RAST.CDS.4939, ERR1022313.contigs.RAST.CDS.377, ERR1022313.contigs.RAST.CDS.376, ERR1022313.contigs.RAST.CDS.4938, ERR1022313.contigs.RAST.CDS.4940, ERR1022313.contigs.RAST.CDS.378, ERR1022313.contigs.RAST.CDS.4617, ERR1022313.contigs.RAST.CDS.1402, ERR1022313.contigs.RAST.CDS.5462, ERR1022313.contigs.RAST.CDS.4941, ERR1022313.contigs.RAST.CDS.3907, ERR1022313.contigs.RAST.CDS.4943, ERR1022313.contigs.RAST.CDS.380, ERR1022313.contigs.RAST.CDS.381, ERR1022313.contigs.RAST.CDS.4945, ERR1022313.contigs.RAST.CDS.379, ERR1022313.contigs.RAST.CDS.4942, ERR1022313.contigs.RAST.CDS.1683, ERR1022313.contigs.RAST.CDS.600, ERR1022313.contigs.RAST.CDS.384, ERR1022313.contigs.RAST.CDS.4947, ERR1022313.contigs.RAST.CDS.383, ERR1022313.contigs.RAST.CDS.4946, ERR1022313.contigs.RAST.CDS.4944, ERR1022313.contigs.RAST.CDS.969